# Lysine biosynthesis - Arcobacter sp. 15-2
KEGG pathway arco00300
Organism: Arcobacter sp. 15-2 (Prokaryotes > Bacteria > Campylobacterota > Arcobacter)
Derived from the reference map by orthology, which does not show that the pathway is active here.
Only part of this genome's gene assignments is listed here.
Class: Metabolism > Amino acid metabolism

Reactions:
  (2S,4S)-4-Hydroxy-2,3,4,5-tetrahydrodipicolinate => 2,3,4,5-Tetrahydrodipicolinate. 2,3,4,5-Tetrahydrodipicolinate + NAD+ + H2O <=> (2S,4S)-4-Hydroxy-2,3,4,5-tetrahydrodipicolinate + NADH + H+ (R04198, EC 1.17.1.8). Catalysed by 4-hydroxy-tetrahydrodipicolinate reductase: dapB (ALC152_08470).
  (2S,4S)-4-Hydroxy-2,3,4,5-tetrahydrodipicolinate => 2,3,4,5-Tetrahydrodipicolinate. 2,3,4,5-Tetrahydrodipicolinate + NADP+ + H2O <=> (2S,4S)-4-Hydroxy-2,3,4,5-tetrahydrodipicolinate + NADPH + H+ (R04199, EC 1.17.1.8). Catalysed by 4-hydroxy-tetrahydrodipicolinate reductase: dapB.
